One subsystem of AGORA2 Pseudomonas stutzeri XLDN R, a genome-scale metabolic model of Pseudomonas stutzeri XLDN R, version 2.01: 8 reactions and 12 genes.
Reactions are grouped by the subsystem they have in other AGORA2 strains.

1. Acetoacetyl Coenzyme A:Acetate Coa-Transferase, EC 6.2.1.16
   Acetoacetate + ATP + Coenzyme A → Acetoacetyl-CoA + AMP + Diphosphate  (cytoplasm)
   Genes: A598_RS0114275 or ((A598_RS0119860 or A598_RS0114275 or A598_RS0112825 or A598_RS0116410 or A598_RS0119865) and unknown gene)

2. Acetate Coenzyme A Ligase (ADP-Forming), EC 6.2.1.13
   ATP + Coenzyme A + Propionate → ADP + hydrogenphosphate + Propanoyl-CoA  (cytoplasm)
   Genes: unknown gene and A598_RS0117765

3. 2-Methylcitrate Synthase, EC 2.3.3.5
   Water + Oxaloacetate + Propanoyl-CoA → 2-methylcitrate(3-) + Coenzyme A + proton  (cytoplasm)
   Genes: A598_RS0110165

4. 2-methylcitrate dehydratase, EC 4.2.1.79
   2-methylcitrate(3-) → (Z)-but-2-ene-1,2,3-tricarboxylate + Water  (cytoplasm)
   Genes: A598_RS0110170

5. 2-Methylisocitrate Dehydratase, EC 4.2.1.99
   (Z)-but-2-ene-1,2,3-tricarboxylate + Water ⇌ (2S,3R)-3-hydroxybutane-1,2,3-tricarboxylate  (cytoplasm)
   Genes: A598_RS0110220

6. methylisocitrate lyase, EC 4.1.3.30
   (2S,3R)-3-hydroxybutane-1,2,3-tricarboxylate ⇌ Pyruvate + Succinate  (cytoplasm)
   Genes: A598_RS0110160

7. Phosphate acetyltransferase, EC 2.3.1.8
   hydrogenphosphate + Propanoyl-CoA → Coenzyme A + Propanoyl phosphate  (cytoplasm)
   Genes: A598_RS0104410

8. Propionate kinase, EC 2.7.2.1
   ADP + Propanoyl phosphate ⇌ ATP + Propionate  (cytoplasm)
   Genes: A598_RS0104405

Subsystem: Propanoate metabolism